MAGs_co_8030 (ParkinsonLab/ChickenGIT_modeling): L-leucine degradation IV (Stickland reaction)
Organism: an organism or community that the file does not name
3 reactions and 1 gene.

reaction | equation | compartment | EC | gene rule | PMID
rxn00806_c0: L-Leucine:2-oxoglutarate aminotransferase | 2-Oxoglutarate + L-Leucine ⇌ L-Glutamate + 4MOP | cytosol | 2.6.1.42 | MAGs_co_8030_fna9_3341_4225 | -
rxn00903_c0: L-Valine:2-oxoglutarate aminotransferase | 2-Oxoglutarate + L-Valine ⇌ L-Glutamate + 3-Methyl-2-oxobutanoate | cytosol | 2.6.1.42 | MAGs_co_8030_fna9_3341_4225 | -
rxn01575_c0: L-Isoleucine:2-oxoglutarate aminotransferase | 2-Oxoglutarate + L-Isoleucine ⇌ L-Glutamate + 3MOP | cytosol | 2.6.1.42 | MAGs_co_8030_fna9_3341_4225 | -